A KEGG organism pathway
Organism: Citrobacter sp. CRE-46 (Prokaryotes > Bacteria > Enterobacteria > Citrobacter)
The steps and any description are KEGG's general ones. This genome's genes are matched to them by orthology.
Only part of this genome's gene assignments is listed here.

Genes:
* AN232_26230: type 3 dihydrofolate reductase [K00287; EC 1.5.1.3]
* AN232_24595: homocysteine S-methyltransferase [K00547; EC 2.1.1.10]
* AN232_02845: methionine synthase [K00548; EC 2.1.1.13]
* AN232_09260: thymidylate synthase [K00560; EC 2.1.1.45]
* AN232_10830: serine hydroxymethyltransferase [K00600; EC 2.1.2.1]
* AN232_08780: 5-formyltetrahydrofolate cyclo-ligase [K01934; EC 6.3.3.2]

Name of this pathway: Folate transport and metabolism - Citrobacter sp. CRE-46
KEGG pathway cie04981
Class: Organismal Systems > Digestive system
